Fructose and mannose metabolism - Stutzerimonas stutzeri DSM 10701
KEGG pathway psj00051
Organism: Stutzerimonas stutzeri DSM 10701 (Prokaryotes > Bacteria > other Gammaproteobacteria > Stutzerimonas)
The steps and any description are KEGG's general ones. This genome's genes are matched to them by orthology.
Class: Metabolism > Carbohydrate metabolism

GDP-Man biosynthesis, Fru-6P => GDP-Man (module M01000, complete in this genome):
1. D-Fructose 6-phosphate <=> D-Mannose 6-phosphate. D-Mannose 6-phosphate <=> D-Fructose 6-phosphate (R00772, EC 5.3.1.8). Catalysed by mannose-1-phosphate guanylyltransferase / mannose-6-phosphate isomerase: PSJM300_04460.
2. D-Mannose 6-phosphate <=> D-Mannose 1-phosphate (R01818, EC 5.4.2.8). Catalysed by phosphomannomutase / phosphoglucomutase: PSJM300_02290.
3. D-Mannose 1-phosphate => GDP-mannose. GTP + D-Mannose 1-phosphate <=> Diphosphate + GDP-mannose (R00885, EC 2.7.7.13). Catalysed by mannose-1-phosphate guanylyltransferase / mannose-6-phosphate isomerase: PSJM300_04460.

GDP-L-Fuc biosynthesis, GDP-Man => GDP-L-Fuc (module M01016, complete in this genome):
1. GDP-mannose => GDP-4-dehydro-6-deoxy-D-mannose. GDP-mannose <=> GDP-4-dehydro-6-deoxy-D-mannose + H2O (R00888, EC 4.2.1.47). Catalysed by GDPmannose 4,6-dehydratase: PSJM300_05390.
2. GDP-4-dehydro-6-deoxy-D-mannose => GDP-L-fucose. GDP-L-fucose + NADP+ <=> GDP-4-dehydro-6-deoxy-D-mannose + NADPH + H+ (R05692, EC 1.1.1.271). Catalysed by GDP-L-fucose synthase: PSJM300_05395.

Further reactions:
  D-Fructose => D-Fructose 6-phosphate. ATP + D-Fructose <=> ADP + D-Fructose 6-phosphate (R00760, EC 2.7.1.4). Catalysed by fructokinase: PSJM300_09415.
  D-Fructose 1,6-bisphosphate => D-Fructose 6-phosphate. D-Fructose 1,6-bisphosphate + H2O <=> D-Fructose 6-phosphate + Orthophosphate (R00762, EC 3.1.3.11). Catalysed by fructose-1,6-bisphosphatase I: PSJM300_17975.
  D-Fructose 1,6-bisphosphate <=> D-Glyceraldehyde 3-phosphate. D-Fructose 1,6-bisphosphate <=> Glycerone phosphate + D-Glyceraldehyde 3-phosphate (R01068, EC 4.1.2.13). Catalysed by fructose-bisphosphate aldolase, class II: PSJM300_01845.
  D-Glyceraldehyde 3-phosphate <=> Glycerone phosphate (R01015, EC 5.3.1.1). Catalysed by triosephosphate isomerase (TIM): tpiA (PSJM300_15335).
  D-Fructose 1-phosphate <=> Glycerone phosphate + D-Glyceraldehyde (R02568, EC 4.1.2.13). Catalysed by fructose-bisphosphate aldolase, class II: PSJM300_01845.
  Mannitol <=> D-Fructose. Mannitol + NAD+ <=> D-Fructose + NADH + H+ (R00868, EC 1.1.1.67). Catalysed by mannitol 2-dehydrogenase: PSJM300_09385.

Modules complete in this genome:
  GDP-L-Fuc biosynthesis, GDP-Man => GDP-L-Fuc (M01016)
  GDP-Man biosynthesis, Fru-6P => GDP-Man (M01000)
